One carbon pool by folate in Niastella koreensis
Subsystem of 354356.0 (lanl/friendlyNets), a genome-scale metabolic model of Niastella koreensis. It holds 8 reactions and 13 genes.
The model file names no subsystems; reactions are grouped by the subsystem or pathway that their identifiers have in BiGG, VMH, KEGG or MetaCyc, so a group may be only a fragment of its pathway.

1. 5-methyltetrahydrofolate:NADP+ oxidoreductase, EC 1.5.1.20
   5-Methyltetrahydrofolate + NADP ⇌ 5-10-Methylenetetrahydrofolate + NADPH + H+  (cytosol)
   Genes: WP_014222219.1

2. 5,10-methylenetetrahydrofolate:NADP+ oxidoreductase, EC 1.5.1.5
   NADP + 5-10-Methylenetetrahydrofolate ⇌ 5-10-Methenyltetrahydrofolate + NADPH  (cytosol)
   Genes: WP_014216482.1

3. 5,10-Methenyltetrahydrofolate 5-hydrolase(decyclizing), EC 3.5.4.9
   H2O + 5-10-Methenyltetrahydrofolate ⇌ H+ + 10-Formyltetrahydrofolate  (cytosol)
   Genes: WP_014216482.1

4. rxn03005, EC 2.1.2.2
   N-Formyl-GAR + 2 H+ + Tetrahydrofolate ⇌ GAR + H2O + 5-10-Methenyltetrahydrofolate  (cytosol)
   Genes: WP_014222601.1

5. S-Aminomethyldihydrolipoylprotein:(6S)-tetrahydrofolate aminomethyltransferase (ammonia-forming), EC 2.1.2.10
   H2O + 5-10-Methenyltetrahydrofolate ⇌ H+ + 5-Formyltetrahydrofolate  (cytosol)
   Genes: WP_014223481.1

6. 5-Formyltetrahydrofolate cyclo-ligase (ADP-forming), EC 6.3.3.2
   5-Formyltetrahydrofolate + ATP → ADP + Phosphate + 5-10-Methenyltetrahydrofolate  (cytosol)
   Genes: WP_014217210.1

7. 5,6,7,8-Tetrahydrofolate:NADP+ oxidoreductase, EC 1.5.1.3
   NADP + Tetrahydrofolate ⇌ NADPH + H+ + Dihydrofolate  (cytosol)
   Genes: WP_014218302.1 or WP_014217088.1 or WP_014218228.1 or WP_014217962.1 or WP_014223335.1 or WP_014220761.1 or WP_014216961.1 or WP_014216376.1

8. Dihydrofolate:NADP+ oxidoreductase, EC 1.5.1.3
   Dihydrofolate + NADP ⇌ Folate + NADPH + H+  (cytosol)
   Genes: WP_014218302.1 or WP_014217088.1 or WP_014218228.1 or WP_014217962.1 or WP_014223335.1 or WP_014220761.1 or WP_014216961.1 or WP_014216376.1